One subsystem of AGORA2 Escherichia coli KTE91, a genome-scale metabolic model of Escherichia coli KTE91, version 2.01: 6 reactions and 13 genes.

- NAD+ + All-trans-Retinol <-> H+ + NADH + All-trans-Retinal in the cytosol. Retinol Dehydrogenase (All-Trans) (EC 1.1.1.1, 1.1.1.105), encoded by A1WA_RS16160 or A1WA_RS21725 or A1WA_RS05075 or A1WA_RS03570 or WP_000855625.1 or WP_000737352.1 or A1WA_RS17170 or A1WA_RS01610 or WP_001593906.1.
- H2O + NAD+ + All-trans-Retinal -> 2 H+ + NADH + all-trans-retinoate in the cytosol. Retinal Dehydrogenase (EC 1.2.1.36), encoded by A1WA_RS16590.
- All-trans-Retinol <-> 11-cis-retinol in the cytosol. Retinol Isomerase (11-Cis) (EC 5.2.1.7), encoded by WP_001216325.1.
- Palmitoyl-CoA (n-C16:0CoA) + 11-cis-retinol <-> 11-Cis-Retinyl-Palmitate + CoA in the cytosol. Long-Chain-Alcohol O-Fatty-Acyltransferase (EC 2.3.1.75, 2.3.1.76, 2.3.1.135), encoded by A1WA_RS11750 or WP_000086722.1.
- Acyl coenzyme A + All-trans-Retinol <-> Retinyl Ester + CoA + H+ in the cytosol. Acyl-CoA:retinol O-acyltransferase, encoded by A1WA_RS11750 or WP_000086722.1.
- 9-cis-Retinal + H2O + NAD+ <-> 9-cis-retinoate + 2 H+ + NADH in the cytosol. retinal:NAD+ oxidoreductase, encoded by A1WA_RS16590.

Subsystem: Vitamin A metabolism